Cysteine and methionine metabolism in Shewanella baltica
Subsystem of Shewanella_baltica_S5_bc05_testmultiplegenomes (TheMEMOLab/SalmonMicrobialGenomeAtlas_SMGA), a genome-scale metabolic model of Shewanella baltica. It holds 21 reactions and 26 genes.
The model file names no subsystems; reactions are grouped by the subsystem or pathway that their identifiers have in BiGG, VMH, KEGG or MetaCyc, so a group may be only a fragment of its pathway.

reaction | equation | compartment | EC | gene rule | PMID
R_rxn00143: S Adenosyl L homocysteine homocysteinylribohydrolase | H2O + S-Adenosyl-L-homocysteine <=> Adenine + S-Ribosyl-L-homocysteine | cytosol | 3.2.2.9 | Shewanella_baltica_S5_bc05__testmultiplegenomes.RAST.CDS.1212 | -
R_rxn01021: Methylthioadenosine methylthioribohydrolase | H2O + 5-Methylthioadenosine <=> Adenine + 5-Methylthio-D-ribose | cytosol | 3.2.2.16, 3.2.2.9 | Shewanella_baltica_S5_bc05__testmultiplegenomes.RAST.CDS.1212 and Shewanella_baltica_S5_bc05__testmultiplegenomes.RAST.CDS.1212 | -
R_rxn00423: acetyl CoA L serine O acetyltransferase | Acetyl-CoA + L-Serine => CoA + O-Acetyl-L-serine | cytosol | 2.3.1.30 | Shewanella_baltica_S5_bc05__testmultiplegenomes.RAST.CDS.3034 or Shewanella_baltica_S5_bc05__testmultiplegenomes.RAST.CDS.2477 | -
R_rxn00649: O3 acetyl L serine hydrogen sulfide 2 amino 2 carboxyethyltransferase | O-Acetyl-L-serine + Hydrogen sulfide => Acetate + L-Cysteine | cytosol | 2.5.1.47, 2.5.1.65 | Shewanella_baltica_S5_bc05__testmultiplegenomes.RAST.CDS.3431 or Shewanella_baltica_S5_bc05__testmultiplegenomes.RAST.CDS.2754 | -
R_rxn02246: O3 Acetyl L serine acetate lyase adding hydrogen sulfide | O-Acetyl-L-serine + Thiosulfate <=> H+ + Acetate + S-Sulfo-L-cysteine | cytosol | 2.5.1.47, 2.5.1.48 | Shewanella_baltica_S5_bc05__testmultiplegenomes.RAST.CDS.3431 | -
R_rxn02302: O Acetyl L homoserine succinate lyase adding cysteine | L-Cysteine + O Acetyl L homoserine <=> H+ + Acetate + L-Cystathionine | cytosol | 2.5.1.48 | Shewanella_baltica_S5_bc05__testmultiplegenomes.RAST.CDS.4071 | -
R_rxn28338: RXN 721d | L-Cysteine + O Acetyl L homoserine <=> H+ + Acetate + L-Cystathionine | cytosol | - | Shewanella_baltica_S5_bc05__testmultiplegenomes.RAST.CDS.4071 | -
R_rxn15395: O Succinyl L homoserine succinate lyase adding cysteine | L-Cysteine + O-Succinyl-L-homoserine <=> H+ + Succinate + L-Cystathionine | cytosol | 2.5.1.48, 4.2.99.9 | Shewanella_baltica_S5_bc05__testmultiplegenomes.RAST.CDS.4071 or Shewanella_baltica_S5_bc05__testmultiplegenomes.RAST.CDS.944 | -
R_rxn00647: L Cysteine 2 oxoglutarate aminotransferase | 2-Oxoglutarate + L-Cysteine <=> L-Glutamate + Mercaptopyruvate | cytosol | 2.6.1.1, 2.6.1.3 | Shewanella_baltica_S5_bc05__testmultiplegenomes.RAST.CDS.2364 or Shewanella_baltica_S5_bc05__testmultiplegenomes.RAST.CDS.2179 or Shewanella_baltica_S5_bc05__testmultiplegenomes.RAST.CDS.3510 or Shewanella_baltica_S5_bc05__testmultiplegenomes.RAST.CDS.2460 | -
R_rxn00952: O acetyl L homoserine hydrogen sulfide S 3 amino 3 carboxypropyltransferase | Hydrogen sulfide + O Acetyl L homoserine => Acetate + L-Homocysteine | cytosol | 2.5.1.49, 4.2.99.10 | Shewanella_baltica_S5_bc05__testmultiplegenomes.RAST.CDS.944 | -
R_rxn00693: 5 Methyltetrahydrofolate L homocysteine S methyltransferase | L-Homocysteine + 5-Methyltetrahydrofolate <=> L-Methionine + 5,6,7,8-Tetrahydrofolate | cytosol | 2.1.1.13 | Shewanella_baltica_S5_bc05__testmultiplegenomes.RAST.CDS.3526 | -
R_rxn00126: ATP L methionine S adenosyltransferase | ATP + H2O + L-Methionine => H+ + Phosphate + Diphosphate + S-Adenosyl-L-methionine | cytosol | 2.5.1.6 | Shewanella_baltica_S5_bc05__testmultiplegenomes.RAST.CDS.845 | -
R_rxn00127: S adenosyl L methionine carboxy lyase 5 deoxy 5 adenosyl3 aminopropylmethylsulfonium forming | H+ + S-Adenosyl-L-methionine => CO2 + S-Adenosylmethioninamine | cytosol | 4.1.1.50 | Shewanella_baltica_S5_bc05__testmultiplegenomes.RAST.CDS.1869 | -
R_rxn01406: S adenosylmethioninamine putrescine 3 aminopropyltransferase | S-Adenosylmethioninamine + Putrescine => H+ + 5-Methylthioadenosine + Spermidine | cytosol | 2.5.1.16 | (Shewanella_baltica_S5_bc05__testmultiplegenomes.RAST.CDS.3619 or Shewanella_baltica_S5_bc05__testmultiplegenomes.RAST.CDS.2487) or Shewanella_baltica_S5_bc05__testmultiplegenomes.RAST.CDS.870 | -
R_rxn00456: L methionine methanethiol lyase deaminating2 oxobutanoate forming | H2O + L-Methionine <=> Ammonium + 2-Oxobutanoate + Methanethiol | cytosol | 4.4.1.11 | Shewanella_baltica_S5_bc05__testmultiplegenomes.RAST.CDS.1652 | -
R_rxn03052: 5 Methyltetrahydropteroyltri L glutamate L homocysteine S methyltransferase | L-Homocysteine + 5mthglu <=> L-Methionine + thglu | cytosol | 2.1.1.14 | Shewanella_baltica_S5_bc05__testmultiplegenomes.RAST.CDS.727 or Shewanella_baltica_S5_bc05__testmultiplegenomes.RAST.CDS.731 or Shewanella_baltica_S5_bc05__testmultiplegenomes.RAST.CDS.726 or Shewanella_baltica_S5_bc05__testmultiplegenomes.RAST.CDS.1177 | -
R_rxn06077: L methionine oxidized thioredoxin S oxidoreductase | H2O + L-Methionine + Oxidized thioredoxin <=> Reduced thioredoxin + L-Methionine Sulfoxide | cytosol | 1.8.4.13, 1.8.4.14 | (Shewanella_baltica_S5_bc05__testmultiplegenomes.RAST.CDS.1961 or Shewanella_baltica_S5_bc05__testmultiplegenomes.RAST.CDS.2167) or Shewanella_baltica_S5_bc05__testmultiplegenomes.RAST.CDS.2535 | -
R_rxn06078: O acetyl L homoserine acetate lyase L homocysteine forming | O Acetyl L homoserine + Thiosulfate + Reduced thioredoxin => H+ + Acetate + Sulfite + L-Homocysteine + Oxidized thioredoxin | cytosol | - | Shewanella_baltica_S5_bc05__testmultiplegenomes.RAST.CDS.944 | -
R_rxn01304: Succinyl CoA L homoserine O succinyltransferase | Succinyl-CoA + L-Homoserine => CoA + O-Succinyl-L-homoserine | cytosol | 2.3.1.46 | Shewanella_baltica_S5_bc05__testmultiplegenomes.RAST.CDS.1516 | -
R_rxn00740: O Succinyl L homoserine succinate lyase deaminating 2 oxobutanoate forming | H2O + O-Succinyl-L-homoserine => H+ + Ammonium + Succinate + 2-Oxobutanoate | cytosol | 2.5.1.48, 4.3.1.- | Shewanella_baltica_S5_bc05__testmultiplegenomes.RAST.CDS.4071 | -
R_rxn05957: O4 succinyl L homoserine hydrogen sulfide S 3 amino 3 carboxypropyltransferase | Hydrogen sulfide + O-Succinyl-L-homoserine => Succinate + L-Homocysteine | cytosol | 2.5.1.-, 2.5.1.48 | Shewanella_baltica_S5_bc05__testmultiplegenomes.RAST.CDS.4071 or Shewanella_baltica_S5_bc05__testmultiplegenomes.RAST.CDS.944 | -

Genes: Shewanella_baltica_S5_bc05__testmultiplegenomes.RAST.CDS.845, Shewanella_baltica_S5_bc05__testmultiplegenomes.RAST.CDS.1869, Shewanella_baltica_S5_bc05__testmultiplegenomes.RAST.CDS.1212, Shewanella_baltica_S5_bc05__testmultiplegenomes.RAST.CDS.3034, Shewanella_baltica_S5_bc05__testmultiplegenomes.RAST.CDS.2477, Shewanella_baltica_S5_bc05__testmultiplegenomes.RAST.CDS.1652, Shewanella_baltica_S5_bc05__testmultiplegenomes.RAST.CDS.2364, Shewanella_baltica_S5_bc05__testmultiplegenomes.RAST.CDS.2179, Shewanella_baltica_S5_bc05__testmultiplegenomes.RAST.CDS.3510, Shewanella_baltica_S5_bc05__testmultiplegenomes.RAST.CDS.2460, Shewanella_baltica_S5_bc05__testmultiplegenomes.RAST.CDS.3431, Shewanella_baltica_S5_bc05__testmultiplegenomes.RAST.CDS.2754, Shewanella_baltica_S5_bc05__testmultiplegenomes.RAST.CDS.3526, Shewanella_baltica_S5_bc05__testmultiplegenomes.RAST.CDS.4071, Shewanella_baltica_S5_bc05__testmultiplegenomes.RAST.CDS.944, Shewanella_baltica_S5_bc05__testmultiplegenomes.RAST.CDS.1516, Shewanella_baltica_S5_bc05__testmultiplegenomes.RAST.CDS.3619, Shewanella_baltica_S5_bc05__testmultiplegenomes.RAST.CDS.2487, Shewanella_baltica_S5_bc05__testmultiplegenomes.RAST.CDS.870, Shewanella_baltica_S5_bc05__testmultiplegenomes.RAST.CDS.727, Shewanella_baltica_S5_bc05__testmultiplegenomes.RAST.CDS.731, Shewanella_baltica_S5_bc05__testmultiplegenomes.RAST.CDS.726, Shewanella_baltica_S5_bc05__testmultiplegenomes.RAST.CDS.1177, Shewanella_baltica_S5_bc05__testmultiplegenomes.RAST.CDS.1961, Shewanella_baltica_S5_bc05__testmultiplegenomes.RAST.CDS.2167, Shewanella_baltica_S5_bc05__testmultiplegenomes.RAST.CDS.2535